Transport Outer Membrane in Escherichia coli str. K-12 substr. MG1655
Subsystem of Eco_iAF1260 (opencobra/cobratoolbox), a genome-scale metabolic model of Escherichia coli str. K-12 substr. MG1655. It holds 39 reactions and 25 genes.

1. 1 4 alpha D glucan transport via diffusion extracellular to periplasm irreversible, EC 2.4.1.161
   1 4 alpha D glucan [extracellular space] => 1 4 alpha D glucan [periplasm]
   Genes: lamB [b4036] Closed in the default model.

2. N acetylneuraminate transport via diffusion extracellular to periplasm
   N_Acetylneuraminate [extracellular space] <=> N_Acetylneuraminate [periplasm]
   Genes: nanC [b4311] or ompF [b0929] or ompC [b2215]

3. adenosine transport via diffusion extracellular to periplasm
   Adenosine [extracellular space] <=> Adenosine [periplasm]
   Genes: tsx [b0411]

4. Adenosylcobalimin transport via ton system extermal
   Adenosylcobalamin [extracellular space] + H [periplasm] => Adenosylcobalamin [periplasm] + H [cytosol]
   Genes: btuB [b3966] and (tonB [b1252] and exbD [b3005] and exbB [b3006])

5. aerobactin secretion to extracellular
   aerobactin minus Fe3 [periplasm] + H [periplasm] => aerobactin minus Fe3 [extracellular space] + H [cytosol]

6. aerobactin transport via ton system extracellular
   Aerobactin [extracellular space] + H [periplasm] => Aerobactin [periplasm] + H [cytosol]

7. Cobinamide transport via ton system extermal
   Cobinamide [extracellular space] + H [periplasm] => Cobinamide [periplasm] + H [cytosol]
   Genes: btuB [b3966] and (tonB [b1252] and exbD [b3005] and exbB [b3006])

8. Cob 1 alamin transport via ton system extermal
   Cob I alamin [extracellular space] + H [periplasm] => Cob I alamin [periplasm] + H [cytosol]
   Genes: btuB [b3966] and (tonB [b1252] and exbD [b3005] and exbB [b3006])

9. Coprogen transport via ton system extracellular
   coprogen [extracellular space] + H [periplasm] => coprogen [periplasm] + H [cytosol]
   Genes: fhuE [b1102] and (tonB [b1252] and exbD [b3005] and exbB [b3006])

10. copper transport out via proton antiport
   Cu [cytosol] + H [extracellular space] => Cu [extracellular space] + H [cytosol]
   Genes: cusC [b0572] and cusF [b0573] and cusB [b0574] and cusA [b0575]

11. deoxyadenosine transport via diffusion extracellular to periplasm
   Deoxyadenosine [extracellular space] <=> Deoxyadenosine [periplasm]
   Genes: tsx [b0411]

12. deoxycytidine transport via diffusion extracellular to periplasm
   Deoxycytidine [extracellular space] <=> Deoxycytidine [periplasm]
   Genes: tsx [b0411]

13. Fatty acid dodecanoate transport via facilitated irreversible diffusion extracellular to periplasm
   Dodecanoate n C120 [extracellular space] => Dodecanoate n C120 [periplasm]
   Genes: fadL [b2344]

14. deoxyuridine transport via diffusion extracellular to periplasm
   Deoxyuridine [extracellular space] <=> Deoxyuridine [periplasm]
   Genes: tsx [b0411]

15. ferric dicitrate transport via ton system extracellular
   Fe III dicitrate [extracellular space] + H [periplasm] => Fe III dicitrate [periplasm] + H [cytosol]
   Genes: fecA [b4291] and (tonB [b1252] and exbD [b3005] and exbB [b3006])

16. ferric 2 3 dihydroxybenzoylserine transport via ton system extracellular
   ferric 2 3 dihydroxybenzoylserine [extracellular space] + H [periplasm] => ferric 2 3 dihydroxybenzoylserine [periplasm] + H [cytosol]
   Genes: (fiu [b0805] and (tonB [b1252] and exbD [b3005] and exbB [b3006])) or (cirA [b2155] and (tonB [b1252] and exbD [b3005] and exbB [b3006]))

17. Fe III hydroxamine transport via ton system extracellular
   Fe III hydroxamate [extracellular space] + H [periplasm] => Fe III hydroxamate [periplasm] + H [cytosol]
   Genes: fhuA [b0150] and (tonB [b1252] and exbD [b3005] and exbB [b3006])

18. ferrichrome transport via ton system extracellular
   Ferrichrome [extracellular space] + H [periplasm] => Ferrichrome [periplasm] + H [cytosol]
   Genes: fhuA [b0150] and (tonB [b1252] and exbD [b3005] and exbB [b3006])

19. Fe enterobactin transport via ton system extracellular
   Fe_enterobactin [extracellular space] + H [periplasm] => Fe_enterobactin [periplasm] + H [cytosol]
   Genes: fepA [b0584] and (tonB [b1252] and exbD [b3005] and exbB [b3006])

20. ferroxamine transport via ton system extracellular
   ferroxamine [extracellular space] + H [periplasm] => ferroxamine [periplasm] + H [cytosol]
   Genes: fhuA [b0150] and (tonB [b1252] and exbD [b3005] and exbB [b3006])

21. D glucoseMaltotriose transport via diffusion extracellular to periplasm irreversible
   D_Glucose [extracellular space] => D_Glucose [periplasm]
   Genes: lamB [b4036] Closed in the default model.

22. Guanine transport via diffusion extracellular to periplasm
   Guanine [extracellular space] <=> Guanine [periplasm]
   Genes: tsx [b0411]

23. H2O transport via diffusion extracellular to periplasm
   H2O [extracellular space] <=> H2O [periplasm]
   Genes: ompN [b1377] or ompF [b0929] or ompC [b2215] or phoE [b0241] or spontaneous or ompL [b3875] or ompG [b1319] or ompA [b0957]

24. Hexadecanoate transport via facilitated irreversible diffusion extracellular to periplasm
   Hexadecanoate n C160 [extracellular space] => Hexadecanoate n C160 [periplasm]
   Genes: fadL [b2344]

25. Hexadecenoate transport via facilitated irreversible diffusion extracellular to periplasm
   Hexadecenoate n C161 [extracellular space] => Hexadecenoate n C161 [periplasm]
   Genes: fadL [b2344]

26. inosine transport via diffusion extracellular to periplasm
   Inosine [extracellular space] <=> Inosine [periplasm]
   Genes: tsx [b0411]

27. KDO 2 lipid IV A transport via vector periplasm to extracellular
   KDO 2 lipid IV A [periplasm] => KDO 2 lipid IV A [extracellular space]

28. maltohexaose transport via diffusion extracellular to periplasm irreversible
   Maltohexaose [extracellular space] => Maltohexaose [periplasm]
   Genes: lamB [b4036] Closed in the default model.

29. maltopentaoseMaltotriose transport via diffusion extracellular to periplasm irreversible
   Maltopentaose [extracellular space] => Maltopentaose [periplasm]
   Genes: lamB [b4036] Closed in the default model.

30. Maltotriose transport via diffusion extracellular to periplasm irreversible
   Maltotriose [extracellular space] => Maltotriose [periplasm]
   Genes: lamB [b4036] Closed in the default model.

31. maltotetraoseMaltotriose transport via diffusion extracellular to periplasm irreversible
   Maltotetraose [extracellular space] => Maltotetraose [periplasm]
   Genes: lamB [b4036] Closed in the default model.

32. maltoseMaltotriose transport via diffusion extracellular to periplasm irreversible
   Maltose [extracellular space] => Maltose [periplasm]
   Genes: lamB [b4036] Closed in the default model.

33. myo inositol phosphate transport via diffusion extracellular to periplasm
   myo Inositol hexakisphosphate [extracellular space] => myo Inositol hexakisphosphate [periplasm]

34. Octadecanoate transport via facilitated irreversible diffusion extracellular to periplasm
   octadecanoate n C180 [extracellular space] => octadecanoate n C180 [periplasm]
   Genes: fadL [b2344]

35. Octadecenoate n C181 transport via facilitated irreversible diffusion extracellular to periplasm
   octadecenoate n C181 [extracellular space] => octadecenoate n C181 [periplasm]
   Genes: fadL [b2344]

36. protoheme transport irreversible out via diffusion periplasm to extracellular
   Protoheme [periplasm] => Protoheme [extracellular space]

37. Tetradecanoate transport via facilitated irreversible diffusion extracellular to periplasm
   tetradecanoate n C140 [extracellular space] => tetradecanoate n C140 [periplasm]
   Genes: fadL [b2344]

38. Tetradecenoate transport via facilitated irreversible diffusion extracellular to periplasm
   tetradecenoate n C141 [extracellular space] => tetradecenoate n C141 [periplasm]
   Genes: fadL [b2344]

39. uridine transport via diffusion extracellular to periplasm
   Uridine [extracellular space] <=> Uridine [periplasm]
   Genes: tsx [b0411]

Genes: lamB, nanC, ompF, ompC, tsx, btuB, tonB, exbD, exbB, fhuE, cusC, cusF, cusB, cusA, fadL, fecA, fiu, cirA, fhuA, fepA, ompN, phoE, ompL, ompG, ompA